One subsystem of Accumulibacter_sp__SK-11_SEED_model (sandialabs/RetSynth), a genome-scale metabolic model of an organism or community that the file does not name: 15 reactions and 12 genes.
The model file names no subsystems; reactions are grouped by the subsystem or pathway that their identifiers have in BiGG, VMH, KEGG or MetaCyc, so a group may be only a fragment of its pathway.

1. GTP 7,8-8,9-dihydrolase, EC 3.5.4.16
   H2O + GTP => Formamidopyrimidine nucleoside triphosphate  (cytosol_0)
   Genes: kb|g.215461.CDS.1360 or (kb|g.215461.CDS.1556 or kb|g.215461.CDS.324)

2. Formamidopyrimidine nucleoside triphosphate 7,8-8,9-dihydrolase, EC 3.5.4.16
   H2O + Formamidopyrimidine nucleoside triphosphate <=> H+ + 2,5-Diaminopyrimidine nucleoside triphosphate + Formate  (cytosol_0)
   Genes: kb|g.215461.CDS.1360 or (kb|g.215461.CDS.1556 or kb|g.215461.CDS.324)

3. GTP 7,8-8,9-dihydrolase, EC 6.-.-.-
   2,5-Diaminopyrimidine nucleoside triphosphate <=> 2,5-Diamino-6-(5'-triphosphoryl-3',4'-trihydroxy-2'-oxopentyl)- amino-4-oxopyrimidine  (cytosol_0)
   Genes: kb|g.215461.CDS.1360 or (kb|g.215461.CDS.1556 or kb|g.215461.CDS.324)

4. 2-Amino-4-hydroxy-6-(erythro-1,2,3-trihydroxypropyl), EC 3.5.4.16
   2,5-Diamino-6-(5'-triphosphoryl-3',4'-trihydroxy-2'-oxopentyl)- amino-4-oxopyrimidine => H2O + 7,8-Dihydroneopterin 3'-triphosphate  (cytosol_0)
   Genes: kb|g.215461.CDS.1360 or (kb|g.215461.CDS.1556 or kb|g.215461.CDS.324)

5. Dihydroneopterin triphosphate pyrophosphatase, EC 3.6.1.-
   H2O + 7,8-Dihydroneopterin 3'-triphosphate => PPi + Dihydroneopterin phosphate  (cytosol_0)
   Genes: kb|g.215461.CDS.1732

6. 2-Amino-4-hydroxy-6-(erythro-1,2,3-trihydroxypropyl), EC 3.1.3.1
   3 H2O + 7,8-Dihydroneopterin 3'-triphosphate => 3 H+ + 3 Phosphate + Dihydroneopterin  (cytosol_0)
   Genes: kb|g.215461.CDS.1222 or kb|g.215461.CDS.3460

7. 2-Amino-4-hydroxy-6-(D-erythro-1,2,3-trihydroxypropyl)-7,8-, EC 4.1.2.25
   Dihydroneopterin <=> 6-hydroxymethyl dihydropterin + Glycolaldehyde  (cytosol_0)
   Genes: kb|g.215461.CDS.1718

8. 2-Amino-4-hydroxy-6-hydroxymethyl-7,8-dihydropteridine:4-, EC 2.5.1.15
   6-hydroxymethyl dihydropterin + ABEE <=> Dihydropteroate + H2O  (cytosol_0)
   Genes: kb|g.215461.CDS.675

9. 7,8-dihydropteroate:L-glutamate ligase (ADP-forming), EC 6.3.2.17
   Dihydropteroate + ATP + L-Glutamate => H+ + Dihydrofolate + Phosphate + ADP  (cytosol_0)
   Genes: kb|g.215461.CDS.482 and kb|g.215461.CDS.482

10. NADH:6,7-dihydropteridine oxidoreductase, EC 1.5.1.34
   H+ + Dihydrobiopterin + NADH <=> Tetrahydrobiopterin + NAD  (cytosol_0)
   Genes: kb|g.215461.CDS.3743

11. NADPH:6,7-dihydropteridine oxidoreductase, EC 1.5.1.34
   H+ + Dihydrobiopterin + NADPH <=> NADP + Tetrahydrobiopterin  (cytosol_0)
   Genes: kb|g.215461.CDS.3743

12. chorismate:L-glutamine aminotransferase, EC 2.6.1.85
   L-Glutamine + Chorismate <=> ADC + L-Glutamate  (cytosol_0)
   Genes: kb|g.215461.CDS.892 or kb|g.215461.CDS.3283 or kb|g.215461.CDS.3283

13. Tetrahydrofolate:L-glutamate gamma-ligase (ADP-forming), EC 6.3.2.17
   ATP + Tetrahydrofolate + L-Glutamate => H+ + Phosphate + THF-L-glutamate + ADP  (cytosol_0)
   Genes: kb|g.215461.CDS.482 and kb|g.215461.CDS.482

14. 4-amino-4-deoxychorismate pyruvate-lyase, EC 4.1.3.38
   ADC => H+ + Pyruvate + ABEE  (cytosol_0)
   Genes: kb|g.215461.CDS.892

15. 2-Amino-4-hydroxy-6-hydroxymethyl-7,8-dihydropteridine-, EC 2.5.1.15
   2-Amino-4-hydroxy-6-hydroxymethyl-7-8-dihydropteridinediphosphate + ABEE => Dihydropteroate + PPi  (cytosol_0)
   Genes: kb|g.215461.CDS.675

Subsystem: Folate biosynthesis